One subsystem of Path2Models BMID000000142223, a genome-scale metabolic model of Streptococcus thermophilus MN-ZLW-002: 2 reactions and 3 genes.
The model assigns no subsystems; reactions are grouped by the KEGG pathway of their KEGG reaction, so a group may be only a fragment of its pathway. Arrows are two-way because the pipeline did not curate directions.

1. trans-3-Chloro-2-propene-1-ol:NAD+ oxidoreductase, EC 1.1.1.1
   H(+) + NADH(2-) + trans-3-Chloroallyl aldehyde <-> 3-chloroprop-2-en-1-ol + NAD(+)  (intracellular)
   Genes: Y1U_C0988 or Y1U_C0989 or Y1U_C1767
   KEGG R05233

2. cis-3-chloro-2-propene-1-ol:NAD+ oxidoreductase, EC 1.1.1.1
   H(+) + NADH(2-) + cis-3-Chloroallyl aldehyde <-> cis-3-chloroprop-2-en-1-ol + NAD(+)  (intracellular)
   Genes: Y1U_C0988 or Y1U_C0989 or Y1U_C1767
   KEGG R05234

Genes: Y1U_C0988, Y1U_C0989, Y1U_C1767

Subsystem: Chloroalkane and chloroalkene degradation